Path2Models BMID000000141547: Phenylalanine metabolism
Organism: Bacillus subtilis subsp. subtilis str. RO-NN-1
8 reactions and 7 genes.
The model assigns no subsystems; reactions are grouped by the KEGG pathway of their KEGG reaction, so a group may be only a fragment of its pathway. Arrows are two-way because the pipeline did not curate directions.

1. Phenethylamine:oxygen oxidoreductase (deaminating) (MNXR4149_i), EC 1.4.3.21, 1.4.3.22, 1.4.3.4, 1.4.3.6
   H2O + dioxygen + phenylethylamine ⇌ NH4(+) + hydrogen peroxide + phenylacetaldehyde  (intracellular)
   Genes: I33_2136

2. D-phenylalanine:acceptor oxidoreductase (deaminating) (MNXR59246_i), EC 1.4.99.1
   H2O + D-phenylalanine zwitterion + an oxidized electron acceptor ⇌ NH4(+) + keto-phenylpyruvate + AH2  (intracellular)
   Genes: I33_3367

3. L-phenylalanine:NAD+ oxidoreductase (deaminating) (MNXR7121_i), EC 1.4.1.20, 1.4.1.9
   H2O + NAD(+) + L-phenylalanine ⇌ H(+) + NADH(2-) + NH4(+) + keto-phenylpyruvate  (intracellular)
   Genes: I33_1085 or I33_2297 or I33_2322

4. (S)-3-hydroxyacyl-CoA:NAD+ oxidoreductase (MNXR60328_i), EC 1.1.1.157, 1.1.1.35
   H(+) + NADH(2-) + 3-oxoadipyl-CoA(5-) ⇌ 3-hydroxyadipyl-CoA + NAD(+)  (intracellular)
   Genes: I33_2494

5. L-Phenylalanine:oxygen oxidoreductase (deaminating) (MNXR10200_i), EC 1.4.3.2
   H2O + dioxygen + L-phenylalanine ⇌ NH4(+) + keto-phenylpyruvate + hydrogen peroxide  (intracellular)
   Genes: I33_1085 or I33_2297 or I33_2322

6. L-Phenylalanine:2-oxoglutarate aminotransferase (MNXR32168_i), EC 2.6.1.1, 2.6.1.24, 2.6.1.42, 2.6.1.5, 2.6.1.57, 2.6.1.58, 2.6.1.60, 2.6.1.7, 2.6.1.9
   2-oxoglutarate + L-phenylalanine ⇌ keto-phenylpyruvate + L-glutamate  (intracellular)
   Genes: I33_2322 or I33_1085 or I33_2297

7. D-Phenylalanine:2-oxoglutarate aminotransferase (MNXR14849_i), EC 2.6.1.21
   2-oxoglutarate + D-phenylalanine zwitterion ⇌ keto-phenylpyruvate + D-glutamate  (intracellular)
   Genes: I33_1095

8. L-phenylalanine:pyruvate aminotransferase (MNXR8072_i), EC 2.6.1.58
   pyruvate + L-phenylalanine ⇌ keto-phenylpyruvate + L-alanine zwitterion  (intracellular)
   Genes: I33_1085 or I33_2297 or I33_2322

Genes: I33_2136, I33_2322, I33_1085, I33_2297, I33_1095, I33_3367, I33_2494